One subsystem of KBase model GCF_000023025.1, a genome-scale metabolic model of Teredinibacter turnerae T7901: 13 reactions and 14 genes.
The model file names no subsystems; reactions are grouped by the subsystem or pathway that their identifiers have in BiGG, VMH, KEGG or MetaCyc, so a group may be only a fragment of its pathway.

reaction | equation | compartment | EC | gene rule | PMID
acetyl-CoA:L-serine O-acetyltransferase | Acetyl-CoA + L-Serine => CoA + O-Acetyl-L-serine | cytosol | 2.3.1.30 | TERTU_RS07050 and TERTU_RS02915 and TERTU_RS17335 | -
O3-acetyl-L-serine:hydrogen-sulfide 2-amino-2-carboxyethyltransferase | H2S + O-Acetyl-L-serine => Acetate + L-Cysteine | cytosol | 2.5.1.47, 2.5.1.65 | (TERTU_RS17330 and TERTU_RS17835) or TERTU_RS05310 | -
O4-succinyl-L-homoserine:hydrogen sulfide S-(3-amino-3-carboxypropyl)transferase | H2S + O-Succinyl-L-homoserine => Succinate + Homocysteine | cytosol | 2.5.1.-, 2.5.1.48 | TERTU_RS11015 | -
5-Methyltetrahydropteroyltri-L-glutamate:L-homocysteine S-methyltransferase | Homocysteine + 5-Methyltetrahydropteroyltri-L-glutamate <=> L-Methionine + Tetrahydropteroyltri-L-glutamate | cytosol | 2.1.1.14 | TERTU_RS20795 | -
ATP:L-methionine S-adenosyltransferase | H2O + ATP + L-Methionine => Phosphate + PPi + S-Adenosyl-L-methionine + H+ | cytosol | 2.5.1.6 | TERTU_RS17650 | -
S-adenosyl-L-methionine carboxy-lyase [(5-deoxy-5-adenosyl)(3-aminopropyl)methylsulfonium-forming] | S-Adenosyl-L-methionine + H+ => CO2 + S-Adenosylmethioninamine | cytosol | 4.1.1.50 | - | -
S-Adenosylmethioninamine:putrescine 3-aminopropyltransferase | Putrescine + S-Adenosylmethioninamine => H+ + 5-Methylthioadenosine + Spermidine | cytosol | 2.5.1.16 | TERTU_RS00205 | -
L-methionine:oxidized-thioredoxin S-oxidoreductase | H2O + L-Methionine + trdox <=> L-Methionine S-oxide + trdrd | cytosol | 1.8.4.13, 1.8.4.14 | TERTU_RS07115 | -
O-acetyl-L-homoserine acetate-lyase (L-homocysteine forming) | H2S2O3 + O-Acetyl-L-homoserine + trdrd => Acetate + H+ + Sulfite + Homocysteine + trdox | cytosol | - | TERTU_RS11015 | -
5-Methyltetrahydrofolate:L-homocysteine S-methyltransferase | Homocysteine + 5-Methyltetrahydrofolate <=> L-Methionine + Tetrahydrofolate | cytosol | 2.1.1.13 | TERTU_RS09440 | -
S-Adenosyl-L-homocysteine hydrolase | H2O + S-Adenosyl-homocysteine <=> Homocysteine + Adenosine | cytosol | 3.3.1.1 | TERTU_RS17655 | -
Acetyl-CoA:L-homoserine O-acetyltransferase | Acetyl-CoA + L-Homoserine => CoA + O-Acetyl-L-homoserine | cytosol | 2.3.1.31 | TERTU_RS00980 | -
O-acetyl-L-homoserine:hydrogen sulfide S-(3-amino-3-carboxypropyl)transferase | H2S + O-Acetyl-L-homoserine => Acetate + Homocysteine | cytosol | 2.5.1.49, 4.2.99.10 | TERTU_RS11015 | -

Genes: TERTU_RS07050, TERTU_RS02915, TERTU_RS17335, TERTU_RS17330, TERTU_RS17835, TERTU_RS05310, TERTU_RS11015, TERTU_RS20795, TERTU_RS17650, TERTU_RS07115, TERTU_RS00980, TERTU_RS09440, TERTU_RS00205, TERTU_RS17655

Subsystem: Cysteine and methionine metabolism